One subsystem of AGORA2 Staphylococcus aureus subsp aureus IS 99, a genome-scale metabolic model of Staphylococcus aureus subsp aureus IS 99, version 2.01: 5 reactions and 5 genes.

reaction | equation | compartment | EC | gene rule | PMID
Hydroxymethylglutaryl CoA synthase | CoA + H+ + Hydroxymethylglutaryl-CoA ⇌ Acetoacetyl-CoA + Acetyl-CoA + H2O | cytosol | 2.3.3.10 | IS99_RS13830 | -
Mevalonate Kinase (ATP) Cytosol | ATP + (R)-mevalonate → (R)-5-phosphonatomevalonate(3-) + ADP + H+ | cytosol | - | IS99_RS16910 | -
Phosphomevalonate Kinase, Cytosol | (R)-5-phosphonatomevalonate(3-) + ATP → (R)-5-Diphosphomevalonate + ADP | cytosol | - | IS99_RS16900 | -
Diphosphomevalonate Decarboxylase, Cytosol | (R)-5-Diphosphomevalonate + ATP → ADP + CO2 + Isopentenyl diphosphate + phosphate | cytosol | - | IS99_RS16905 | -
Isopentenyl-Diphosphate D-Isomerase | Isopentenyl diphosphate ⇌ Dimethylallyl diphosphate | cytosol | 5.3.3.2 | IS99_RS12265 | -

Genes: IS99_RS16905, IS99_RS13830, IS99_RS12265, IS99_RS16910, IS99_RS16900

Subsystem: Squalene and cholesterol synthesis